Path2Models BMID000000141529: D-Glutamine and D-glutamate metabolism
Organism: Desulfovibrio vulgaris (strain Hildenborough / ATCC 29579 / NCIMB 8303)
6 reactions and 11 genes.
The model assigns no subsystems; reactions are grouped by the KEGG pathway of their KEGG reaction, so a group may be only a fragment of its pathway. Arrows are two-way because the pipeline did not curate directions.

reaction | equation | compartment | EC | gene rule | PMID
UDP-N-acetylmuramoyl-L-alanine:D-glutamate ligase(ADP-forming) | H(+) + ADP + phosphate + UDP-N-acetylmuramoyl-L-alanyl-D-glutamate(4-) <=> UDP-N-acetylmuramoyl-L-alaninate(3-) + ATP + D-glutamate | intracellular | 6.3.2.9 | DVU2506 | -
glutamate racemase | L-glutamate <=> D-glutamate | intracellular | 5.1.1.3 | DVU0768 | -
UDP-N-acetylmuramate:L-alanine ligase (ADP-forming) | H(+) + UDP-N-acetylmuramoyl-L-alaninate(3-) + ADP + phosphate <=> ATP + L-alanine zwitterion + UDP-N-acetyl-alpha-D-muramate | intracellular | 6.3.2.8 | DVU2503 | -
L-Glutamine amidohydrolase | H2O + L-glutamine zwitterion <=> NH4(+) + L-glutamate | intracellular | 1.4.1.13, 1.4.7.1, 3.5.1.2, 3.5.1.38, 4.3.3.6, 6.3.5.4, 6.3.5.5 | DVU1258 or DVU3392 | -
L-glutamate:NAD+ oxidoreductase (deaminating) | H2O + NAD(+) + L-glutamate <=> H(+) + NADH(2-) + NH4(+) + 2-oxoglutarate | intracellular | 1.4.1.2, 1.4.1.3, 1.4.1.4 | DVU0964 or DVU0841 or DVU1613 or DVU2476 or DVU3223 or DVU3291 | -
L-Glutamate:NADP+ oxidoreductase (deaminating) | H2O + NADP(+) + L-glutamate <=> H(+) + NH4(+) + 2-oxoglutarate + NADPH | intracellular | 1.4.1.13, 1.4.1.2, 1.4.1.3, 1.4.1.4 | DVU0841 or DVU0964 or DVU1613 or DVU2476 or DVU3223 or DVU3291 | -

Genes: DVU0964, DVU0841, DVU1613, DVU2476, DVU3223, DVU3291, DVU2503, DVU2506, DVU0768, DVU1258, DVU3392